Citrate cycle (TCA cycle) in Streptococcus anginosus C238
Subsystem of KBase model GCF_000463505.1, a genome-scale metabolic model of Streptococcus anginosus C238. It holds 5 reactions and 3 genes.
The model file names no subsystems; reactions are grouped by the subsystem or pathway that their identifiers have in BiGG, VMH, KEGG or MetaCyc, so a group may be only a fragment of its pathway.

1. Isocitrate:NADP+ oxidoreductase (decarboxylating), EC 1.1.1.42
   NADP + Isocitrate <=> NADPH + H+ + Oxalosuccinate  (cytosol)
   Genes: SANR_RS02790

2. oxalosuccinate carboxy-lyase (2-oxoglutarate-forming), EC 1.1.1.42, 4.1.1.-
   H+ + Oxalosuccinate => CO2 + 2-Oxoglutarate  (cytosol)
   Genes: SANR_RS02790

3. isocitrate hydro-lyase (cis-aconitate-forming), EC 4.2.1.3
   Isocitrate <=> H2O + cis-Aconitate  (cytosol)
   Genes: SANR_RS02780

4. citrate hydro-lyase (cis-aconitate-forming), EC 4.2.1.3, 4.2.1.4
   Citrate <=> H2O + cis-Aconitate  (cytosol)
   Genes: SANR_RS02780

5. acetyl-CoA:oxaloacetate C-acetyltransferase (thioester-hydrolysing), EC 2.3.3.1, 2.3.3.16, 2.3.3.3
   H2O + Acetyl-CoA + Oxaloacetate => CoA + H+ + Citrate  (cytosol)
   Genes: SANR_RS02785

Genes: SANR_RS02790, SANR_RS02780, SANR_RS02785